Phenylalanine metabolism in Enterococcus faecalis Pan7
Subsystem of AGORA2 Enterococcus faecalis Pan7, a genome-scale metabolic model of Enterococcus faecalis Pan7, version 2.01. It holds 11 reactions and 15 genes.

- D-Erythrose 4-phosphate + H2O + Phosphoenolpyruvate -> 2-Dehydro-3-deoxy-D-arabino-heptonate 7-phosphate + phosphate in the cytosol. 3-deoxy-D-arabino-heptulosonate 7-phosphate synthetase (EC 4.1.2.15), encoded by unknown genes and UMQ_RS10990.
- 2-Dehydro-3-deoxy-D-arabino-heptonate 7-phosphate -> 3-Dehydroquinate + phosphate in the cytosol. 3-dehydroquinate synthase (EC 4.2.3.4), encoded by UMQ_RS10995.
- 3-Dehydroquinate -> 3-Dehydroshikimate + H2O in the cytosol. 3-dehydroquinate dehydratase, irreversible (EC 4.2.1.10), encoded by UMQ_RS11810.
- 3-Dehydroshikimate + H+ + NADPH <-> NADP+ + Shikimate in the cytosol. shikimate dehydrogenase (EC 1.1.1.25), encoded by UMQ_RS10985.
- ATP + Shikimate -> ADP + H+ + Shikimate 5-phosphate in the cytosol. shikimate kinase (EC 2.7.1.71), encoded by 1158666.3.1501_1.peg.
- Phosphoenolpyruvate + Shikimate 5-phosphate <-> 5-O-(1-Carboxyvinyl)-3-phosphoshikimate + phosphate in the cytosol. 3-phosphoshikimate 1-carboxyvinyltransferase (EC 2.5.1.19), encoded by 1158666.3.1500.peg.
- 5-O-(1-Carboxyvinyl)-3-phosphoshikimate -> chorismate + phosphate in the cytosol. chorismate synthase (EC 4.2.3.5), encoded by 1158666.3.1498.peg.
- chorismate -> Prephenate in the cytosol. chorismate mutase (EC 5.4.99.5), encoded by 1158666.3.1073_10.peg or 1158666.3.1502_10_13.peg or 1158666.3.2585_10.peg or 1158666.3.331_10.peg.
- L-Arogenate + Oxaloacetate <-> L-aspartate + Prephenate in the cytosol. L-arogenate:2-oxoglutarate aminotransferase (EC 2.6.1.57), encoded by 1158666.3.1634_18.peg or 1158666.3.2101_21.peg or 1158666.3.234_21.peg or 1158666.3.899_21.peg.
- H+ + Prephenate -> CO2 + H2O + keto-phenylpyruvate in the cytosol. prephenate dehydratase (EC 4.2.1.51), encoded by 1158666.3.1502_10_13.peg.
- 2-Oxoglutarate + L-phenylalanine <-> L-glutamate + keto-phenylpyruvate in the cytosol. Phenylalanine Transaminase (EC 2.6.1.1, 2.6.1.42, 2.6.1.5, 2.6.1.57, 2.6.1.58, 2.6.1.9), encoded by 1158666.3.1634_18.peg or 1158666.3.2101_21.peg or 1158666.3.234_21.peg or 1158666.3.899_21.peg.